Citric acid cycle in Leuconostoc mesenteroides ERR2221167
Subsystem of AGORA2 Leuconostoc mesenteroides ERR2221167, a genome-scale metabolic model of Leuconostoc mesenteroides ERR2221167, version 2.01. It holds 6 reactions and 1 gene.
Reactions are grouped by the subsystem they have in other AGORA2 strains.

1. Citrate Lyase, EC 4.1.3.6
   Citrate => Acetate + Oxaloacetate  (cytoplasm)
   Rhea 10763; KEGG R00362; MetaNetX MNXR96731

2. fumarate reductase, EC 1.3.99.1
   Fumarate + Menaquinol 8 => Menaquinone 8 + Succinate  (cytoplasm)
   Genes: ERR2221167.contigs.RAST.CDS.895 and unknown genes
   MetaNetX MNXR26704

3. succinate dehydrogenase, EC 1.3.5.2
   FAD + Succinate <=> FADH2 + Fumarate  (cytoplasm)
   Genes: ERR2221167.contigs.RAST.CDS.895
   MetaNetX MNXR82874

4. fumarate reductase, EC 1.3.99.1
   2-Demethylmenaquinol 8 + Fumarate => 2-Demethylmenaquinone 8 + Succinate  (cytoplasm)
   Genes: unknown genes and ERR2221167.contigs.RAST.CDS.895
   MetaNetX MNXR69006

5. succinate dehydrogenase (irreversible), EC 1.3.5.2
   Ubiquinone-8 + Succinate => Fumarate + Ubiquinol-8  (cytoplasm)
   Genes: unknown genes and ERR2221167.contigs.RAST.CDS.895 and unknown genes
   MetaNetX MNXR69008

6. fumarate reductase, EC 1.3.99.1
   Fumarate + Ubiquinol-8 => Ubiquinone-8 + Succinate  (cytoplasm)